blankName (saracardoso/Metabolic_Models): Beta oxidation of di-unsaturated fatty acids (n-6) (peroxisomal)
Organism: Homo sapiens
19 reactions and 11 genes.

reaction | equation | compartment | EC | gene rule | PMID
MAR03301 | linoleoyl-CoA + O2 => H2O2 + trans,cis,cis-2,9,12-octadecatrienoyl-CoA | peroxisome | 1.3.3.6 | ACOX3 or ACOX1 | 8973539, 10407780, 11356167
MAR03302 | H2O + trans,cis,cis-2,9,12-octadecatrienoyl-CoA => (3S)-3-hydroxylinoleoyl-CoA | peroxisome | 4.2.1.17 | HADHA and EHHADH and ECI1 and ECI2 | 9920399, 10407780, 7923814, 9568246
MAR03304 | (3S)-3-hydroxylinoleoyl-CoA + NAD+ => 3-oxolinoleoyl-CoA + H+ + NADH | peroxisome | 1.1.1.35, 1.1.1.211 | ACAA1 and EHHADH and HSD17B4 | 7846063
MAR03305 | 3-oxolinoleoyl-CoA + CoA => acetyl-CoA + cis,cis-palmito-7,10-dienoyl-CoA | peroxisome | 2.3.1.16 | ACAA1 and MYO5B | 10407780, 9920399, 7923814, 9568246
MAR03306 | cis,cis-palmito-7,10-dienoyl-CoA + O2 => H2O2 + trans,cis,cis-2,7,10-hexadecatrienoyl-CoA | peroxisome | 1.3.3.6 | ACOX3 or ACOX1 | 8973539, 10407780, 11356167
MAR03307 | H2O + trans,cis,cis-2,7,10-hexadecatrienoyl-CoA => (3S)-3-hydroxy-cis,cis-palmito-7,10-dienoyl-CoA | peroxisome | 4.2.1.17 | HADHA and EHHADH and ECI1 and ECI2 | 9920399, 9568246, 7923814, 10407780, 7775433, 10407780
MAR03309 | (3S)-3-hydroxy-cis,cis-palmito-7,10-dienoyl-CoA + NAD+ => 3-oxo-cis,cis-7,10-hexadecadienoyl-CoA + H+ + NADH | peroxisome | 1.1.1.35, 1.1.1.211 | ACAA1 and EHHADH and HSD17B4 | 10407780, 7775433
MAR03310 | 3-oxo-cis,cis-7,10-hexadecadienoyl-CoA + CoA => acetyl-CoA + cis,cis-myristo-5,8-dienoyl-CoA | peroxisome | 2.3.1.16 | ACAA1 and MYO5B | 10407780, 9568246, 7923814, 9920399, 7775433, 10407780
MAR03311 | cis,cis-myristo-5,8-dienoyl-CoA + O2 => H2O2 + trans-2-cis,cis-5,8-tetradecatrienoyl-CoA | peroxisome | 1.3.3.6 | ACOX3 or ACOX1 | 8973539, 10407780, 11356167
MAR03312 | H2O + trans-2-cis,cis-5,8-tetradecatrienoyl-CoA => 3(S)-hydroxy-(5Z,8Z)-tetradecadienoyl-CoA | peroxisome | 4.2.1.17 | HADHA and EHHADH and ECI1 and ECI2 | 9920399, 10407780, 7923814, 9568246
MAR03314 | 3(S)-hydroxy-(5Z,8Z)-tetradecadienoyl-CoA + NAD+ => 3-oxo-cis,cis-5,8-tetradecadienoyl-CoA + H+ + NADH | peroxisome | 1.1.1.35, 1.1.1.211 | ACAA1 and EHHADH and HSD17B4 | 11451959
MAR03315 | 3-oxo-cis,cis-5,8-tetradecadienoyl-CoA + CoA => acetyl-CoA + cis,cis-3,6-dodecadienoyl-CoA | peroxisome | 2.3.1.16 | ACAA1 and MYO5B | 10407780, 9920399, 7923814, 9568246
MAR03316 | cis,cis-3,6-dodecadienoyl-CoA => trans,cis-lauro-2,6-dienoyl-CoA | peroxisome | 5.3.3.8 | HADHA and EHHADH and ECI1 and ECI2 | 10407780
MAR03317 | H2O + trans,cis-lauro-2,6-dienoyl-CoA => (3S)-3-hydroxydodec-cis-6-enoyl-CoA | peroxisome | 4.2.1.17 | HADHA and EHHADH and ECI1 and ECI2 | 9920399, 10407780, 7923814, 9568246
MAR03319 | (3S)-3-hydroxydodec-cis-6-enoyl-CoA + NAD+ => 3-oxolaur-6-cis-enoyl-CoA + H+ + NADH | peroxisome | 1.1.1.35, 1.1.1.211 | ACAA1 and EHHADH and HSD17B4 | -
MAR03320 | 3-oxolaur-6-cis-enoyl-CoA + CoA => 4-cis-decenoyl-CoA + acetyl-CoA | peroxisome | 2.3.1.16 | ACAA1 and MYO5B | 7923814, 9920399, 10407780, 9568246
MAR03321 | 4-cis-decenoyl-CoA => 2-trans-4-cis-decadienoyl-CoA + 2 H+ | peroxisome | 1.3.3.6 | ACOX3 or ACOX1 | 8973539, 10407780, 11356167
MAR03322 | 2-trans-4-cis-decadienoyl-CoA + H+ + NADH => NAD+ + trans-3-decenoyl-CoA | peroxisome | 1.3.1.34 | DECR1 or DECR2 | 7775433, 11356164
MAR03323 | (2E)-decenoyl-CoA <=> trans-3-decenoyl-CoA | peroxisome | 5.3.3.8 | HADHA and EHHADH and ECI1 and ECI2 | -